Cardiolipin Biosynthesis CL(a-15:0/i-18:0/a-21:0/i-22:0) (SMP0461268, PW479951)

Organism: Homo sapiens
Category: Metabolite Pathway / Metabolic

Description:
Cardiolipin (CL) is an important component of the inner mitochondrial membrane where it constitutes about 20% of the total lipid composition. It is essential for the optimal function of numerous enzymes that are involved in mitochondrial energy metabolism (Wikipedia). Cardiolipin biosynthesis occurs mainly in the mitochondria, but there also exists an alternative synthesis route for CDP-diacylglycerol that takes place in the endoplasmic reticulum. This second route may supplement this pathway. All membrane-localized enzymes are coloured dark green in the image. First, dihydroxyacetone phosphate (or glycerone phosphate) from glycolysis is used by the cytosolic enzyme glycerol-3-phosphate dehydrogenase [NAD(+)] to synthesize sn-glycerol 3-phosphate. Second, the mitochondrial outer membrane enzyme glycerol-3-phosphate acyltransferase esterifies an acyl-group to the sn-1 position of sn-glycerol 3-phosphate to form 1-acyl-sn-glycerol 3-phosphate (lysophosphatidic acid or LPA). Third, the enzyme 1-acyl-sn-glycerol-3-phosphate acyltransferase converts LPA into phosphatidic acid (PA or 1,2-diacyl-sn-glycerol 3-phosphate) by esterifying an acyl-group to the sn-2 position of the glycerol backbone. PA is then transferred to the inner mitochondrial membrane to continue cardiolipin synthesis. Fourth, magnesium-dependent phosphatidate cytidylyltransferase catalyzes the conversion of PA into CDP-diacylglycerol. Fifth, CDP-diacylglycerol--glycerol-3-phosphate 3-phosphatidyltransferase synthesizes phosphatidylglycerophosphate (PGP). Sixth, phosphatidylglycerophosphatase and protein-tyrosine phosphatase dephosphorylates PGP to form phosphatidylglycerol (PG). Last, cardiolipin synthase catalyzes the synthesis of cardiolipin by transferring a phosphatidyl group from a second CDP-diacylglycerol to PG. It requires a divalent metal cation cofactor.

Proteins:
Glycerol-3-phosphate dehydrogenase [NAD(+)], cytoplasmic (GPD1, P21695); 1-Acyl-sn-glycerol-3-phosphate acyltransferase epsilon (AGPAT5, Q9NUQ2); Phosphatidate cytidylyltransferase 2 (CDS2, O95674); CDP-diacylglycerol--glycerol-3-phosphate 3-phosphatidyltransferase, mitochondrial (PGS1, Q32NB8); Phosphatidylglycerophosphatase and protein-tyrosine phosphatase 1 (PTPMT1, Q8WUK0); Cardiolipin synthase (CRLS1, Q9UJA2); Glycerol-3-phosphate acyltransferase

Genes in the diagram:
GPAM

Metabolites:
Anteisopentadecanoyl-CoA; CDP-DG(a-15:0/i-18:0); CDP-DG(a-21:0/i-22:0); Coenzyme A; Cytidine monophosphate; Cytidine triphosphate; Dihydroxyacetone phosphate; Glycerol 3-phosphate; Hydrogen Ion; Isooctadecanoyl-CoA; NAD; NADH; PG(16:0/16:0); Phosphate; Pyrophosphate; Water

Reactions among these elements:
1. Dihydroxyacetone phosphate + NADH => Glycerol 3-phosphate + NAD; catalyst: Glycerol-3-phosphate dehydrogenase [NAD(+)], cytoplasmic (GPD1)

References:
PMID 16678169, PMID 21173190, PMID 22409430, PMID 16460752, PMID 24549054, PMID 7772607, PMID 14702039, PMID 17974005